Vitamin B6 metabolism in Helicobacter pylori 26695
Subsystem of Helicobacter pylori 26695 (Bhagyasri20/ScRNA_seq), a genome-scale metabolic model of Helicobacter pylori 26695. It holds 3 reactions and 2 genes.
The model file names no subsystems; reactions are grouped by the subsystem or pathway that their identifiers have in BiGG, VMH, KEGG or MetaCyc, so a group may be only a fragment of its pathway.

- 3-Amino-2-oxopropyl phosphate + 1-deoxy-D-xylulose 5-phosphate => Proton + 2 Water + Pyridoxine 5-phosphate + Hydrogenphosphate in the cytosol. Pyridoxine 5-phosphate synthase, encoded by 85962.8.1663.peg.
- O2 + Pyridoxine 5-phosphate => Hydrogen peroxide + Pyridoxal 5-phosphate in the cytosol. Pyridoxine 5'-Phosphate Oxidase, no gene assigned.
- Nicotinamide adenine dinucleotide + O-Phospho-4-hydroxy-L-threonine <=> 2-Amino-3-oxo-4-phosphonooxybutyrate + Proton + Nicotinamide adenine dinucleotide - reduced in the cytosol. NAD-dependent threonine 4-phosphate dehydrogenase, encoded by 85962.8.1664_6.peg.